AGORA2 Campylobacter jejuni subsp jejuni LMG 9217: Arginine and proline metabolism
Organism: Campylobacter jejuni subsp jejuni LMG 9217
28 reactions and 31 genes.

1. 1-Pyrroline-4-hydroxy-2-carboxylate aminohydrolase (decyclizing) (1P4H2CBXLAH), EC 3.5.4.22
   1-Pyrroline-4-hydroxy-2-carboxylate + Water + proton <-> 2,5-Dioxopentanoate + Ammonium  (cytosol)
   Genes: CJE140_RS00110

2. 5-deoxyadenosine nuclosidase (5DOAN)
   5-Deoxyadenosine + Water -> 5-deoxyribose + Adenine  (cytosol)

3. acetylglutamate kinase (ACGK), EC 2.7.2.8
   N-acetyl-L-glutamate(2-) + ATP -> N-acetyl-L-gamma-glutamyl phosphate(3-) + ADP  (cytosol)
   Genes: 889249.3.47.peg

4. N-acetylornithine carbamoyltransferase (ACOCT), EC 2.1.3.9
   N(2)-acetyl-L-ornithine + Carbamoyl phosphate -> N-Acetyl-L-citrulline + hydrogenphosphate  (cytosol)
   Genes: WP_002858974.1 or CJE140_RS00990

5. acetylornithine transaminase (ACOTA), EC 2.6.1.11
   N(2)-acetyl-L-ornithine + 2-Oxoglutarate <-> 2-acetamido-5-oxopentanoate + L-glutamate  (cytosol)
   Genes: 889249.3.46_7.peg

6. glutamate 5-kinase (GLU5K), EC 2.7.2.11
   ATP + L-glutamate -> ADP + L-Glutamate 5-phosphate  (cytosol)
   Genes: 889249.3.163.peg

7. Glutamate-5-semialdehyde dehydrogenase, reversible (G5SDr), EC 1.2.1.41
   L-Glutamate 5-phosphate + proton + Nicotinamide adenine dinucleotide phosphate - reduced <-> L-Glutamate 5-semialdehyde + Nicotinamide adenine dinucleotide phosphate + hydrogenphosphate  (cytosol)
   Genes: 889249.3.93.peg

8. Adenosylmethionine Decarboxylase (ADMDC), EC 4.1.1.50
   S-Adenosyl-L-methionine + proton -> S-Adenosylmethioninamine + Carbon dioxide  (cytosol)

9. allophanate hydrolase (ALPHNH), EC 3.5.1.54
   Allophanate + Water + 3 proton -> 2 Carbon dioxide + 2 Ammonium  (cytosol)
   Genes: (WP_002858255.1 or WP_002884274.1) or (CJE140_RS02810 and CJE140_RS02805)

10. amidase (AMID), EC 3.5.1.4
   4-Guanidinobutanamide + Water -> 4-Guanidinobutanoate + Ammonium  (cytosol)
   Genes: CJE140_RS03900

11. L-Arginine:glycine amidinotransferase (ARGAMDTR)
   4-Aminobutanoate + L-arginine <-> 4-Guanidinobutanoate + Ornithine  (cytosol)
   Genes: WP_002860327.1 or CJE140_RS06805

12. amidase (AMID2), EC 3.5.1.4
   Water + 2-Phenylacetamide -> Ammonium + phenylacetate  (cytosol)
   Genes: CJE140_RS03900

13. amidase (AMID4), EC 3.5.1.4
   Acetamide + Water -> Acetate + Ammonium  (cytosol)
   Genes: CJE140_RS03900

14. amidase (AMID5), EC 3.5.1.4
   Acrylamide + Water -> acrylate + Ammonium  (cytosol)
   Genes: CJE140_RS03900

15. arginine decarboxylase (ARGDC), EC 4.1.1.19
   L-arginine + proton -> agmatinium(2+) + Carbon dioxide  (cytosol)
   Genes: WP_010891885.1 or CJE140_RS02175

16. Agmantine deiminase (AGMD), EC 3.5.3.12
   agmatinium(2+) + Water -> N-Carbamoylputrescine + Ammonium  (cytosol)
   Genes: CJE140_RS03890

17. Creatinine iminohydrolase (CRTNIH)
   creatinine + Water + proton <-> N-Methylhydantoin + Ammonium  (cytosol)
   Genes: CJE140_RS03710 or CJE140_RS08310 or WP_002855920.1

18. L-Erythro-4-Hydroxyglutamate:2-Oxoglutarate Aminotransferase (EHGLAT), EC 2.6.1.1
   2-Oxoglutarate + erythro-4-hydroxy-L-glutamate(1-) -> 4-hydroxy-2-oxoglutarate(2-) + L-glutamate  (cytosol)
   Genes: WP_002888244.1 or CJE140_RS04460 or WP_002888781.1 or CJE140_RS02165

19. gamma-glutamyl-gamma aminobutyric acid dehydrogenase (GGGABADr), EC 1.2.1.-
   gamma-glutamyl-gamma-butyraldehyde + Water + Nicotinamide adenine dinucleotide phosphate <-> gamma-glutamyl-gamma aminobutyric acid + 2 proton + Nicotinamide adenine dinucleotide phosphate - reduced  (cytosol)
   Genes: CJE140_RS04370 or WP_002859182.1

20. Gamma-glutamyl-gamma aminobutyric acid dehydrogenase, NAD (GGGABARr), EC 1.2.1.-
   gamma-glutamyl-gamma-butyraldehyde + Water + Nicotinamide adenine dinucleotide <-> gamma-glutamyl-gamma aminobutyric acid + 2 proton + Nicotinamide adenine dinucleotide - reduced  (cytosol)
   Genes: CJE140_RS04370 or WP_002859182.1

21. Glutathionylspermidine synthetase (GSPMDS), EC 6.3.1.8
   ATP + Reduced glutathione + Spermidine -> ADP + Glutathionylspermidine + proton + hydrogenphosphate  (cytosol)
   Genes: WP_002888116.1

22. methylthioadenosine nucleosidase (MTAN), EC 3.2.2.16
   5-Methylthioadenosine + Water -> 5-Methylthio-D-ribose + Adenine  (cytosol)

23. L-ProlineNADP+ 5-oxidoreductase (P5CRyr), EC 1.5.1.2
   Nicotinamide adenine dinucleotide phosphate + L-proline <-> 1-Pyrroline-5-carboxylate + 2 proton + Nicotinamide adenine dinucleotide phosphate - reduced  (cytosol)
   Genes: CJE140_RS04100 or WP_002859150.1

24. L-ProlineNAD+ 5-Oxidoreductase (PRO1x), EC 1.5.1.2, 1.5.99.8
   Nicotinamide adenine dinucleotide + L-proline -> 1-Pyrroline-5-carboxylate + 2 proton + Nicotinamide adenine dinucleotide - reduced  (cytosol)
   Genes: WP_002859150.1 or CJE140_RS04100

25. Proline Dehydrogenase (PROD2), EC 1.5.-.-, 1.5.99.8
   Flavin adenine dinucleotide oxidized + L-proline -> 1-Pyrroline-5-carboxylate + Flavin adenine dinucleotide reduced + proton  (cytosol)
   Genes: CJE140_RS07675

26. Proline dehydrogenase (trans-4-Hydroxy-L-proline) (PROD3), EC 1.5.99.8
   trans-4-hydroxy-L-proline + Flavin adenine dinucleotide oxidized <-> L-1-Pyrroline-3-hydroxy-5-carboxylate + Flavin adenine dinucleotide reduced + proton  (cytosol)
   Genes: CJE140_RS07675

27. Spermidine:putrescine 4-aminobutyltransferase (PSCNABT)
   Putrescine + Spermidine <-> trimethylenediaminium + Homospermidine  (cytosol)
   Genes: WP_002859718.1

28. urease (UREA), EC 3.5.1.5
   Water + 2 proton + Urea -> Carbon dioxide + 2 Ammonium  (cytosol)
   Genes: CJE140_RS03900

Genes: CJE140_RS00110, 889249.3.47.peg, WP_002858974.1, CJE140_RS00990, 889249.3.46_7.peg, CJE140_RS03890, WP_002858255.1, WP_002884274.1, CJE140_RS02810, CJE140_RS02805, CJE140_RS03900, WP_002860327.1, CJE140_RS06805, WP_010891885.1, CJE140_RS02175, CJE140_RS03710, CJE140_RS08310, WP_002855920.1, WP_002888244.1, CJE140_RS04460, WP_002888781.1, CJE140_RS02165, 889249.3.93.peg, CJE140_RS04370, WP_002859182.1, 889249.3.163.peg, WP_002888116.1, CJE140_RS04100, WP_002859150.1, CJE140_RS07675, WP_002859718.1